Organism: Saccharomyces cerevisiae
Category: Metabolic

Summary
The biosynthesis of cardiolipin (CL) begins in the endoplasmic reticulum. Glycerone phosphate interacts with an NADPH resulting in the release of NADP and glycerol 3-phosphate. Glycerol 3-phosphate reacts with glycerol-3-phosphate O-acyltransferase resulting in the release of 1-acyl-sn-glycerol 3-phosphate (lysophosphatidic acid or LysoPA). The resulting compound reacts with an acyl-CoA via lysophosphatidate acyltransferase, resulting in the release of a phosphatidic acid (PA or 1,2-diacyl-sn-glycerol 3-phosphate). Phosphatidic acid is transported to the mitochondrial outer membrane. Once in, it gets transported into the mitochondrial inner membrane. The phosphatidic acid reacts with cytidine triphosphate through a phosphatidate cytidyltransferase resulting in the release of a CDP-diacylglycerol (CDP-DG). The resulting compound reacts with a glycerol 3-phosphate through a CDP-diacylglycerol-glycerol-3-phosphate 3-phosphatidyltransferase resulting in the release of cytidine monophosphate and phosphatidylglycerophosphate (PGP). PGP reacts with phosphatidylglycerophosphatase GEP4 resulting in the release of phosphatidylglycerol (PG). PG reacts with a CDP-DG through a cardiolipin synthase resulting in the release of CL and cytidine monophosphate. Cardiolipin remodelling begins with the removal of an acyl chain to form 1-monolysocardiolipin (1-MLCL) via the lipase Cld1p. This is followed by the enzyme Taz1p transferring an acyl chain from a phospholipid (e.g. phosphatidylcholine) to reform cardiolipin.

Proteins
Glycerol-3-phosphate O-acyltransferase 2 (GPT2, P36148); Glycerol-3-phosphate O-acyltransferase 1 (SCT1, P32784); acyl-CoA:lyso-phospholipid acyltransferase (ALE1, Q08548); Probable 1-acyl-sn-glycerol-3-phosphate acyltransferase (SLC1, P33333); Lipase 4 (TGL4, P36165); Lysophosphatidic acid:oleoyl-CoA acyltransferase 1 (LOA1, Q06508); Lipase 5 (TGL5, Q12043); CDP-diacylglycerol--glycerol-3-phosphate 3-phosphatidyltransferase (PGS1, P25578); Phosphatidate cytidylyltransferase, mitochondrial (TAM41, P53230); Phosphatidylglycerophosphatase GEP4, mitochondrial (GEP4, P38812); Protein UPS1, mitochondrial (UPS1, Q05776); Mitochondrial distribution and morphology protein 34 (MDM34, P53083); Phosphatidate cytidylyltransferase (CDS1, P38221); Mitochondrial distribution and morphology protein 35 (MDM35, O60200); Maintenance of mitochondrial morphology protein 1 (MMM1, P41800); Mitochondrial distribution and morphology protein 10 (MDM10, P18409); Mitochondrial distribution and morphology protein 12 (MDM12, Q92328); Cardiolipin synthase (CMP-forming) (CRD1, Q07560); lipase Cldp1 (CENPK1137D_3078, N1P9W4); transacylase Taz1p (CENPK1137D_1833, N1NWI7)

Metabolites
(2E)-Hexadecenoyl-CoA; 1-MLCL(0:0/16:0/16:0/16:0); 1-palmitoylglycerol 3-phosphate; 2-MLCL(16:0/16:0/16:0/0:0); CDP-DG(14:1(11Z)/16:1(9Z)); CDP-DG(18:1(9Z)/22:1(9Z)); CL(14:1(11Z)/16:1(9Z)/18:1(9Z)/22:1(9Z)); Coenzyme A; Cytidine monophosphate; Cytidine triphosphate; Glycerol 3-phosphate; Glycerone phosphate; Hydrogen Ion; NADP; NADPH; PA(14:1(11Z)/16:1(9Z)); PG(14:1(11Z)/16:1(9Z)); PGP(14:1(11Z)/16:1(9Z)); Palmityl-CoA; Phosphate; Pyrophosphate; Water

Reactions and transport
1. Hydrogen Ion + Glycerone phosphate + NADPH => NADP + Glycerol 3-phosphate
2. (2E)-Hexadecenoyl-CoA + Glycerol 3-phosphate => Coenzyme A + 1-palmitoylglycerol 3-phosphate; enzyme: Glycerol-3-phosphate O-acyltransferase (GPT2, SCT1)
3. Palmityl-CoA + 1-palmitoylglycerol 3-phosphate => Coenzyme A + PA(14:1(11Z)/16:1(9Z)); enzyme: oleoyl-CoA: lysophosphatidate acyltransferase (LOA1, ALE1, TGL4, SLC1, TGL5)
4. Transport: PA(14:1(11Z)/16:1(9Z)) [Mitochondrial Outer Membrane] => PA(14:1(11Z)/16:1(9Z)) [Inner Membrane]; transporter: Ups1/Mdm35p heterodimer (UPS1, MDM35)
5. Transport: PA(14:1(11Z)/16:1(9Z)) [Endoplasmic Reticulum] => PA(14:1(11Z)/16:1(9Z)) [Mitochondrial Outer Membrane]; transporter: ERMES COMPLEX (MMM1, MDM12, MDM10, MDM34)
6. Cytidine triphosphate + Hydrogen Ion + PA(14:1(11Z)/16:1(9Z)) => CDP-DG(14:1(11Z)/16:1(9Z)) + Pyrophosphate; enzyme: Phosphatidate cytidylyltransferase (CDS1, TAM41); EC 2.7.7.41
7. CDP-DG(14:1(11Z)/16:1(9Z)) + Glycerol 3-phosphate => Cytidine monophosphate + Hydrogen Ion + PGP(14:1(11Z)/16:1(9Z)); enzyme: CDP-diacylglycerol--glycerol-3-phosphate 3-phosphatidyltransferase (PGS1); EC 2.7.8.5
8. Water + PGP(14:1(11Z)/16:1(9Z)) => PG(14:1(11Z)/16:1(9Z)) + Phosphate; enzyme: Phosphatidylglycerophosphatase GEP4, mitochondrial (GEP4); EC 3.1.3.27
9. PG(14:1(11Z)/16:1(9Z)) + CDP-DG(18:1(9Z)/22:1(9Z)) => Cytidine monophosphate + Hydrogen Ion + CL(14:1(11Z)/16:1(9Z)/18:1(9Z)/22:1(9Z)); enzyme: Cardiolipin synthase (CMP-forming) (CRD1); EC 2.7.8.41
10. CL(14:1(11Z)/16:1(9Z)/18:1(9Z)/22:1(9Z)) => CL(14:1(11Z)/16:1(9Z)/18:1(9Z)/22:1(9Z)) (the change is not specified)
11. CL(14:1(11Z)/16:1(9Z)/18:1(9Z)/22:1(9Z)) => 1-MLCL(0:0/16:0/16:0/16:0); enzyme: lipase Cldp1 (CENPK1137D_3078)
12. 1-MLCL(0:0/16:0/16:0/16:0) => 2-MLCL(16:0/16:0/16:0/0:0)
13. 2-MLCL(16:0/16:0/16:0/0:0) => 2-MLCL(16:0/16:0/16:0/0:0) (the change is not specified)
14. 2-MLCL(16:0/16:0/16:0/0:0) => CL(14:1(11Z)/16:1(9Z)/18:1(9Z)/22:1(9Z)); enzyme: transacylase Taz1p (CENPK1137D_1833)

Pathway: Cardiolipin Biosynthesis CL(14:1(11Z)/16:1(9Z)/18:1(9Z)/22:1(9Z)) (SMP0009357, PW010215)